Cardiolipin Biosynthesis CL(14:1(9Z)/14:1(9Z)/14:1(9Z)/20:1(11Z)) (SMP0096988, PW098011)

Organism: Drosophila melanogaster
Category: Metabolic

Summary
Cardiolipin (CL) is an important component of the inner mitochondrial membrane where it constitutes about 20% of the total lipid composition. It is essential for the optimal function of numerous enzymes that are involved in mitochondrial energy metabolism (Wikipedia). Cardiolipin biosynthesis occurs mainly in the mitochondria, but there also exists an alternative synthesis route for CDP-diacylglycerol that takes place in the endoplasmic reticulum. This second route may supplement this pathway. All membrane-localized enzymes are coloured dark green in the image. First, dihydroxyacetone phosphate (or glycerone phosphate) from glycolysis is used by the cytosolic enzyme glycerol-3-phosphate dehydrogenase [NAD(+)] to synthesize sn-glycerol 3-phosphate. Second, the mitochondrial outer membrane enzyme glycerol-3-phosphate acyltransferase esterifies an acyl-group to the sn-1 position of sn-glycerol 3-phosphate to form 1-acyl-sn-glycerol 3-phosphate (lysophosphatidic acid or LPA). Third, the enzyme 1-acyl-sn-glycerol-3-phosphate acyltransferase converts LPA into phosphatidic acid (PA or 1,2-diacyl-sn-glycerol 3-phosphate) by esterifying an acyl-group to the sn-2 position of the glycerol backbone. PA is then transferred to the inner mitochondrial membrane to continue cardiolipin synthesis. Fourth, magnesium-dependent phosphatidate cytidylyltransferase catalyzes the conversion of PA into CDP-diacylglycerol. Fifth, CDP-diacylglycerol--glycerol-3-phosphate 3-phosphatidyltransferase synthesizes phosphatidylglycerophosphate (PGP). Sixth, phosphatidylglycerophosphatase and protein-tyrosine phosphatase dephosphorylates PGP to form phosphatidylglycerol (PG). Last, cardiolipin synthase catalyzes the synthesis of cardiolipin by transferring a phosphatidyl group from a second CDP-diacylglycerol to PG. It requires a divalent metal cation cofactor.

Reactions
1. NADH + Dihydroxyacetone phosphate + Hydrogen Ion => NAD + Glycerol 3-phosphate; enzyme: Glycerol-3-phosphate dehydrogenase [NAD(+)], cytoplasmic (Gpdh)
2. Myristoleoyl-CoA + Glycerol 3-phosphate => Coenzyme A + LPA(14:1(9Z)/0:0); enzyme: BcDNA.GH07066 (mino)
3. Myristoleoyl-CoA + LPA(14:1(9Z)/0:0) => Coenzyme A + PA(14:1(9Z)/14:1(9Z)); enzyme: 1-acyl-sn-glycerol-3-phosphate acyltransferase (Agpat1)
4. Transport: PA(14:1(9Z)/14:1(9Z)) [Mitochondrial Outer Membrane] => PA(14:1(9Z)/14:1(9Z)) [Mitochondrial Inner Membrane]
5. Cytidine triphosphate + PA(14:1(9Z)/14:1(9Z)) => CDP-DG(14:1(9Z)/14:1(9Z)) + Pyrophosphate; enzyme: Phosphatidate cytidylyltransferase (CdsA-RA); EC 2.7.7.41
6. CDP-DG(14:1(9Z)/14:1(9Z)) + Glycerol 3-phosphate => Cytidine monophosphate + PGP(14:1(9Z)/14:1(9Z)); enzyme: CDP-diacylglycerol--glycerol-3-phosphate 3-phosphatidyltransferase (PL D); EC 2.7.8.5
7. Water + PGP(14:1(9Z)/14:1(9Z)) => PG(14:1(9Z)/14:1(9Z)) + Phosphate; enzyme: Phosphatidylglycerophosphatase and protein-tyrosine phosphatase 1 (PTPMT1)
8. CDP-DG(14:1(9Z)/20:1(11Z)) + PG(14:1(9Z)/14:1(9Z)) => Cytidine monophosphate + CL(14:1(9Z)/14:1(9Z)/14:1(9Z)/20:1(11Z)); enzyme: Probable cardiolipin synthase (CMP-forming) (CLS)

Linked pathways
Glycolysis via Dihydroxyacetone phosphate

Proteins
Phosphatidate cytidylyltransferase (CdsA-RA, B6IDT4); BcDNA.GH07066 (mino, Q9Y137); 1-acyl-sn-glycerol-3-phosphate acyltransferase (Agpat1, Q9VYJ4); Glycerol-3-phosphate dehydrogenase [NAD(+)], cytoplasmic (Gpdh, Q9VML0); CDP-diacylglycerol--glycerol-3-phosphate 3-phosphatidyltransferase (PL D, Q9VE36); Phosphatidylglycerophosphatase and protein-tyrosine phosphatase 1 (PTPMT1, Q9VCI6); Probable cardiolipin synthase (CMP-forming) (CLS, Q9VBN4)

Metabolites
CDP-DG(14:1(9Z)/14:1(9Z)); CDP-DG(14:1(9Z)/20:1(11Z)); CL(14:1(9Z)/14:1(9Z)/14:1(9Z)/20:1(11Z)); Coenzyme A; Cytidine monophosphate; Cytidine triphosphate; Dihydroxyacetone phosphate; Glycerol 3-phosphate; Hydrogen Ion; LPA(14:1(9Z)/0:0); Myristoleoyl-CoA; NAD; NADH; PA(14:1(9Z)/14:1(9Z)); PG(14:1(9Z)/14:1(9Z)); PGP(14:1(9Z)/14:1(9Z)); Phosphate; Pyrophosphate; Water